Fatty Acid Degradation in Culturomica massiliensis (metagenomic species pangenome msp_0184)
Subsystem of Gut microbiome atlas model msp_0184, a genome-scale metabolic model of Culturomica massiliensis (metagenomic species pangenome msp_0184). It holds 12 reactions.
The model file names no subsystems; reactions are grouped by the subsystem or pathway that their identifiers have in BiGG, VMH, KEGG or MetaCyc, so a group may be only a fragment of its pathway.

reaction | equation | compartment | EC | gene rule | PMID
Acetyl-CoA:acetyl-CoA C-acetyltransferase | CoA + Acetoacetyl-CoA -> 2 Acetyl-CoA | cytosol | 2.3.1.16, 2.3.1.9 | - | -
Palmitoyl-CoA:oxygen 2-oxidoreductase | FADH2 + (2E)-Hexadecenoyl-CoA -> FAD + Palmitoyl-CoA | cytosol | 1.3.3.6, 1.3.99.3, 1.3.99.13, 1.3.99.- | - | -
(S)-3-Hydroxybutanoyl-CoA hydro-lyase | (S)-3-Hydroxybutyryl-CoA <-> H2O + Crotonyl-CoA | cytosol | 4.2.1.17 | - | -
Butanoyl-CoA:oxygen 2-oxidoreductase | Crotonyl-CoA + FADH2 -> FAD + Butyryl-CoA | cytosol | 1.3.3.6, 1.3.99.2, 1.3.99.3, 1.3.99.- | - | -
Glutaryl-CoA:(acceptor) 2,3-oxidoreductase (decarboxylating) | CO2 + Crotonyl-CoA + FADH2 -> FAD + H+ + Glutaryl-CoA | cytosol | 1.3.99.7 | - | -
Octanoyl-CoA:oxygen 2-oxidoreductase | FADH2 + (2E)-Octenoyl-CoA -> FAD + Octanoyl-CoA | cytosol | 1.3.3.6, 1.3.99.3, 1.3.99.13, 1.3.99.- | - | -
Lauroyl-CoA:(acceptor) 2,3-oxidoreductase | FADH2 + (2E)-Dodecenoyl-CoA -> FAD + Lauroyl-CoA | cytosol | 1.3.3.6, 1.3.99.3, 1.3.99.13, 1.3.99.- | - | -
Tetradecanoyl-CoA:(acceptor) 2,3-oxidoreductase | FADH2 + (2E)-Tetradecenoyl-CoA -> FAD + Myristoyl-CoA | cytosol | 1.3.3.6, 1.3.99.3, 1.3.99.13, 1.3.99.- | - | -
Hexanoyl-CoA:(acceptor) 2,3-oxidoreductase | FADH2 + (2E)-Hexenoyl-CoA -> FAD + Hexanoyl-CoA | cytosol | 1.3.3.6, 1.3.99.2, 1.3.99.3, 1.3.99.13, 1.3.99.- | - | -
Decanoyl-CoA:(acceptor) 2,3-oxidoreductase | FADH2 + (2E)-Decenoyl-CoA -> FAD + Decanoyl-CoA | cytosol | 1.3.3.6, 1.3.99.3, 1.3.99.13, 1.3.99.- | - | -
primary_alcohol:NAD+ oxidoreductase | NADH + H+ + RCHO -> NAD + 1-Alcohol | cytosol | 1.1.1.1, 1.1.1.71 | - | -
Rubredoxin:NAD+ oxidoreductase | NAD + Reduced rubredoxin <-> NADH + H+ + Oxidized rubredoxin | cytosol | 1.18.1.1, 1.18.1.4 | - | -